One subsystem of Lactobacillus paracasei subsp. paracasei Lpp126 (Tjmoutinho/Lactobacillus), a genome-scale metabolic model of Lacticaseibacillus paracasei subsp. paracasei Lpp126: 3 reactions and 1 gene.
The model file names no subsystems; reactions are grouped by the subsystem or pathway that their identifiers have in BiGG, VMH, KEGG or MetaCyc, so a group may be only a fragment of its pathway.

1. rxn07875, EC 1.2.1.-, 1.2.1.86
   H2O + NAD + Geranial ⇌ NADH + 2 H+ + Geranic acid  (cytosol)
   Genes: 1256206_._3_._peg_._1084

2. rxn07876, EC 1.2.1.-
   H2O + NAD + (R)-(+)-Citronellal ⇌ NADH + 2 H+ + Citronellate  (cytosol)
   Genes: 1256206_._3_._peg_._1084

3. rxn07885, EC 1.2.1.-
   H2O + NAD + (S)-(-)-Citronellal ⇌ NADH + 2 H+ + Citronellate  (cytosol)
   Genes: 1256206_._3_._peg_._1084

Subsystem: Geraniol degradation